Pathway: Valine, leucine and isoleucine biosynthesis - Francisella tularensis subsp. tularensis SCHU S4
KEGG pathway ftu00290
Organism: Francisella tularensis subsp. tularensis SCHU S4 (Prokaryotes > Bacteria > other Gammaproteobacteria > Francisella)
The steps and any description are KEGG's general ones. This genome's genes are matched to them by orthology.
Class: Metabolism > Amino acid metabolism

[Valine/isoleucine biosynthesis, pyruvate => valine / 2-oxobutanoate => isoleucine (module M00019, partly present)]
Step 1: Pyruvate => (S)-2-Acetolactate. (S)-2-Acetolactate + CO2 <=> 2 Pyruvate (R00226, EC 2.2.1.6). Catalysed by acetolactate synthase I/III small subunit: ilvH (FTT_0642).
Step 2: (S)-2-Acetolactate <=> 3-Hydroxy-3-methyl-2-oxobutanoic acid. Reaction R05071. No gene is listed for this step.
Step 3: 3-Hydroxy-3-methyl-2-oxobutanoic acid <=> (R)-2,3-Dihydroxy-3-methylbutanoate. Reaction R04440. No gene is listed for this step.
Step 4: (R)-2,3-Dihydroxy-3-methylbutanoate => 3-Methyl-2-oxobutanoic acid. (R)-2,3-Dihydroxy-3-methylbutanoate <=> 3-Methyl-2-oxobutanoic acid + H2O (R04441, EC 4.2.1.9). Catalysed by dihydroxy-acid dehydratase: ilvD (FTT_0640).
Step 5: 3-Methyl-2-oxobutanoic acid => L-Valine. L-Valine + 2-Oxoglutarate <=> 3-Methyl-2-oxobutanoic acid + L-Glutamate (R01214, EC 2.6.1.42). Catalysed by branched-chain amino acid aminotransferase: ilvE (FTT_0251).
Step 6: New starting compound: 2-Oxobutanoate => (S)-2-Aceto-2-hydroxybutanoate. Pyruvate + 2-Oxobutanoate <=> (S)-2-Aceto-2-hydroxybutanoate + CO2 (R08648, EC 2.2.1.6). Catalysed by acetolactate synthase I/III small subunit: ilvH.
Step 7: (S)-2-Aceto-2-hydroxybutanoate <=> (R)-3-Hydroxy-3-methyl-2-oxopentanoate. Reaction R05069. No gene is listed for this step.
Step 8: (R)-3-Hydroxy-3-methyl-2-oxopentanoate <=> (R)-2,3-Dihydroxy-3-methylpentanoate. Reaction R05068. No gene is listed for this step.
Step 9: (R)-2,3-Dihydroxy-3-methylpentanoate => (S)-3-Methyl-2-oxopentanoic acid. (R)-2,3-Dihydroxy-3-methylpentanoate <=> (S)-3-Methyl-2-oxopentanoic acid + H2O (R05070, EC 4.2.1.9). Catalysed by dihydroxy-acid dehydratase: ilvD.
Step 10: (S)-3-Methyl-2-oxopentanoic acid => L-Isoleucine. L-Isoleucine + 2-Oxoglutarate <=> (S)-3-Methyl-2-oxopentanoic acid + L-Glutamate (R02199, EC 2.6.1.42). Catalysed by branched-chain amino acid aminotransferase: ilvE.

[Further reactions]
3-Methyl-2-oxobutanoic acid + Acetyl-CoA => alpha-Isopropylmalate. alpha-Isopropylmalate + CoA <=> Acetyl-CoA + 3-Methyl-2-oxobutanoic acid + H2O (R01213, EC 2.3.3.13). Catalysed by 2-isopropylmalate synthase: leuA (FTT_0252).
L-Leucine <=> 4-Methyl-2-oxopentanoate. L-Leucine + 2-Oxoglutarate <=> 4-Methyl-2-oxopentanoate + L-Glutamate (R01090, EC 2.6.1.42). Catalysed by branched-chain amino acid aminotransferase: ilvE.
